One subsystem of AGORA 1.03 Acinetobacter pittii ANC 4052, a genome-scale metabolic model of Acinetobacter pittii ANC 4052: 25 reactions and 26 genes.

1. homoserine O-trans-acetylase, EC 2.3.1.31
   Acetyl-CoA + L-homoserine <=> O-Acetyl-L-homoserine + CoA  (cytosol)
   Genes: 1217689.3.peg.1349

2. O-acetylhomoserine (thiol)-lyase, EC 2.5.1.49
   O-Acetyl-L-homoserine + Hydrogen sulfide => acetate + H+ + L-homocysteine  (cytosol)
   Genes: 1217689.3.peg.2458 or 1217689.3.peg.598

3. O-Acetyl-L-homoserine acetate-lyase
   O-Acetyl-L-homoserine + Reduced thioredoxin + thiosulfate(2-) <=> acetate + H+ + L-homocysteine + Sulfite + Oxidized thioredoxin  (cytosol)
   Genes: 1217689.3.peg.2458 or 1217689.3.peg.598

4. cysteine synthase (Thiosulfate)
   O-Acetyl-L-serine + Reduced thioredoxin + thiosulfate(2-) <=> acetate + L-cysteine + H+ + Sulfite + Oxidized thioredoxin  (cytosol)
   Genes: 1217689.3.peg.1074 or 1217689.3.peg.1446

5. Cysteine Desulfhydrase, EC 4.4.1.1, 4.4.1.28, 4.4.1.8
   L-cysteine + H2O => Hydrogen sulfide + Ammonium + pyruvate  (cytosol)
   Genes: g.31207.CDS.10

6. cysteine synthase, EC 2.5.1.47, 2.5.1.65
   O-Acetyl-L-serine + Hydrogen sulfide => acetate + L-cysteine + H+  (cytosol)
   Genes: 1217689.3.peg.1074 or 1217689.3.peg.1446

7. O-succinylhomoserine lyase (H2S), irreversible, EC 2.5.1.-, 2.5.1.48
   Hydrogen sulfide + O-Succinyl-L-homoserine => H+ + L-homocysteine + Succinate  (cytosol)
   Genes: g.31207.CDS.726 or g.31207.CDS.2880

8. Adenosylhomocysteinase
   S-Adenosyl-L-homocysteine + H2O <=> Adenosine + L-homocysteine  (cytosol)
   Genes: g.31207.CDS.3327 or g.31207.CDS.508

9. Cystathionine Beta-Synthase, EC 4.2.1.22
   L-homocysteine + L-serine => L-cystathionine + H2O  (cytosol)

10. Cystathionine G-Lyase, EC 4.4.1.1
   L-cystathionine + H2O => 2-Oxobutanoate + L-cysteine + Ammonium  (cytosol)

11. cystathionine b-lyase, EC 4.4.1.8
   L-cystathionine + H2O => L-homocysteine + Ammonium + pyruvate  (cytosol)
   Genes: 1217689.3.peg.457

12. homocysteine S-methyltransferase, EC 2.1.1, 2.1.1.10
   S-Adenosyl-L-methionine + L-homocysteine => S-Adenosyl-L-homocysteine + H+ + L-methionine  (cytosol)
   Genes: 1217689.3.peg.1743

13. Methyltransferase
   5 Methyltetrahydropteroyltri L glutamate + S-Adenosyl-L-homocysteine + H+ <=> S-Adenosyl-L-methionine + Tetrahydropteroyltri L glutamate  (cytosol)
   Genes: g.31207.CDS.1579

14. S-adenosylhomocysteine nucleosidase reversible, EC 3.2.2.9
   S-Adenosyl-L-homocysteine + H2O <=> Adenine + S-Ribosyl-L-homocysteine  (cytosol)
   Genes: (g.31207.CDS.1316 or g.31207.CDS.1863) and (g.31207.CDS.1863 or g.31207.CDS.1316)

15. S-ribosylhomocysteine cleavage enzyme, EC 4.4.1.21
   S-Ribosyl-L-homocysteine => 4,5-dihydroxy-2,3-pentanedione + L-homocysteine  (cytosol)

16. Homocysteine Methyltransferase, EC 2.1.1.10
   L-homocysteine + S-Methyl-L-methionine => H+ + 2 L-methionine  (cytosol)
   Genes: g.31207.CDS.1825

17. Methionine Adenosyltransferase, EC 2.5.1.6
   ATP + H2O + L-methionine => S-Adenosyl-L-methionine + phosphate + Diphosphate  (cytosol)
   Genes: g.31207.CDS.2739

18. Methionine Synthase, EC 2.1.1.13
   5-Methyltetrahydrofolate + L-homocysteine => H+ + L-methionine + 5,6,7,8-Tetrahydrofolate  (cytosol)
   Genes: 1217689.3.peg.1798

19. 5 methyltetrahydropteroyltriglutamate homocysteine S methyltransferase
   5 Methyltetrahydropteroyltri L glutamate + L-homocysteine => L-methionine + Tetrahydropteroyltri L glutamate  (cytosol)
   Genes: 1217689.3.peg.1557

20. sulfite reductase (NADPH2), EC 1.8.1.2
   3 H2O + Hydrogen sulfide + 3 NADP+ <=> 5 H+ + 3 NADPH + Sulfite  (cytosol)
   Genes: g.31207.CDS.104 and unknown gene

21. 3-Mercaptolactate:NAD+ Oxidoreductase
   3-Mercaptolactate + NAD+ <=> H+ + 3-mercaptopyruvate + NADH  (cytosol)
   Genes: g.31207.CDS.1747

22. 3-Mercaptopyruvate Sulfurtransferase, EC 2.8.1.2
   hydrogen cyanide + 3-mercaptopyruvate => H+ + pyruvate + thiocyanate  (cytosol)
   Genes: g.31207.CDS.2285

23. RE3009C
   Phosphoadenosine phosphosulfate + Reduced thioredoxin => 2 H+ + adenosine 3,5-bismonophosphate(4-) + Sulfite + Oxidized thioredoxin  (cytosol)
   Genes: g.31207.CDS.457 and g.31207.CDS.457

24. Serine acetyltransferase (EC 2.3.1.30)
   Acetyl-CoA + L-serine => O-Acetyl-L-serine + CoA  (cytosol)
   Genes: 1217689.3.peg.2212 or 1217689.3.peg.2267

25. L-Serine Ammonia-Lyase Ec:4.3.1.17
   L-serine => Ammonium + pyruvate  (cytosol)
   Genes: g.31207.CDS.2823

Subsystem: Methionine and cysteine metabolism